# De Novo Triacylglycerol Biosynthesis TG(14:0/18:3(6Z,9Z,12Z)/20:0) (SMP0088143, PW089162)

Organism: Rattus norvegicus
Category: Metabolic

## Description
A triglyceride (TG, triacylglycerol, TAG, or triacylglyceride) is an ester derived from glycerol and three fatty acids. Triglycerides are the main constituents of body fat in humans and other animals, as well as vegetable fat. They are also present in the blood to enable the bidirectional transference of adipose fat and blood glucose from the liver, and are a major component of human skin oils (Wikipedia). De novo biosynthesis of triglycerides is also known as the phosphatidic acid pathway, and it is mainly associated with the liver and adipose tissue. All membrane-localized enzymes are coloured dark green in the image. First, dihydroxyacetone phosphate (or glycerone phosphate) from glycolysis is used by the cytosolic enzyme glycerol-3-phosphate dehydrogenase [NAD(+)] to synthesize sn-glycerol 3-phosphate. Second, the mitochondrial outer membrane enzyme glycerol-3-phosphate acyltransferase esterifies an acyl-group to the sn-1 position of sn-glycerol 3-phosphate to form 1-acyl-sn-glycerol 3-phosphate (lysophosphatidic acid or LPA). The next three steps are localized to the endoplasmic reticulum membrane. The enzyme 1-acyl-sn-glycerol-3-phosphate acyltransferase converts LPA into phosphatidic acid (1,2-diacyl-sn-glycerol 3-phosphate) by esterifying an acyl-group to the sn-2 position of the glycerol backbone. Next, magnesium-dependent phosphatidate phosphatase catalyzes the conversion of phosphatidic acid into diacylglycerol. Last, the enzyme diacylglycerol O-acyltransferase synthesizes triacylglycerol from diacylglycerol and a fatty acyl-CoA.

## Proteins
Glycerol-3-phosphate dehydrogenase [NAD(+)] (Gpd1l, D3ZAP9); Glycerol-3-phosphate acyltransferase 2, mitochondrial (Gpat2, D3ZI76); 1-acylglycerol-3-phosphate O-acyltransferase 1; Lipin 2; Diacylglycerol O-acyltransferase 1 (Dgat1, Q9ERM3)

## Metabolites
Coenzyme A; DG(14:0/18:3(6Z,9Z,12Z)/0:0); Dihydroxyacetone phosphate; Eicosanoyl-CoA; Glycerol 3-phosphate; Hydrogen Ion; LPA(14:0/0:0); NAD; NADH; PA(14:0/18:3(6Z,9Z,12Z)); Phosphate; TG(14:0/18:3(6Z,9Z,12Z)/20:0); Tetradecanoyl-CoA; Water; gamma-Linolenoyl-CoA

## Reactions
1. NADH + Dihydroxyacetone phosphate + Hydrogen Ion => NAD + Glycerol 3-phosphate; catalyst: Glycerol-3-phosphate dehydrogenase [NAD(+)], cytoplasmic (Gpd1l)
2. Tetradecanoyl-CoA + Glycerol 3-phosphate => Coenzyme A + LPA(14:0/0:0); catalyst: Glycerol-3-phosphate acyltransferase 2, mitochondrial (Gpat2)
3. Transport: LPA(14:0/0:0) [Mitochondrial Outer Membrane] => LPA(14:0/0:0) [Endoplasmic Reticulum Membrane]
4. LPA(14:0/0:0) + gamma-Linolenoyl-CoA => Coenzyme A + PA(14:0/18:3(6Z,9Z,12Z)); catalyst: 1-acylglycerol-3-phosphate O-acyltransferase 1
5. Water + PA(14:0/18:3(6Z,9Z,12Z)) => DG(14:0/18:3(6Z,9Z,12Z)/0:0) + Phosphate; catalyst: Lipin 2
6. DG(14:0/18:3(6Z,9Z,12Z)/0:0) + Eicosanoyl-CoA => Coenzyme A + TG(14:0/18:3(6Z,9Z,12Z)/20:0); catalyst: Diacylglycerol O-acyltransferase (Dgat1)

## Linked pathways
Glycolysis via Dihydroxyacetone phosphate